AGORA2 Bacillus cereus VD102: genome-scale metabolic model of Bacillus cereus VD102 (version 2.01)
AGORA2 reconstructs the metabolism of human-associated microbes: drafts from KBase/ModelSEED refined with the DEMETER pipeline (Heinken et al. 2023, PMID 36658342).

The model has 2058 reactions, 1901 metabolites and 1847 genes. Metabolites by compartment: cytosol 1702, extracellular space 199.

Subsystems (reactions, genes):
- Exchange/demand reaction: 218, 142
- Transport, extracellular: 205, 252
- Glycerophospholipid metabolism: 202, 85
- Fatty acid synthesis: 128, 35
- Cell wall biosynthesis: 82, 60
- Nucleotide interconversion: 78, 75
- Valine, leucine, and isoleucine metabolism: 46, 64
- Arginine and proline metabolism: 45, 76
- Xenobiotics metabolism: 41, 52
- Methionine and cysteine metabolism: 38, 79
- Flavonoid, isoflavonoid, and polyphenol metabolism: 38, 28
- Glycolysis/gluconeogenesis: 36, 74
- Reactions with no subsystem: 30, 74
- Folate metabolism: 29, 39
- Ubiquinone and other terpenoid-quinone biosynthesis: 26, 16
- Citric acid cycle: 25, 30
- Fatty acid oxidation: 25, 27
- Pyruvate metabolism: 24, 50
- Starch and sucrose metabolism: 24, 21
- Pyrimidine synthesis: 23, 26
- Glycine, serine, alanine, and threonine metabolism: 22, 41
- Pentose phosphate pathway: 22, 38
- Pyrimidine catabolism: 21, 36
- Biotin metabolism: 20, 13
- Histidine metabolism: 20, 35
- Peptide metabolism: 19, 10
- Miscellaneous: 19, 57
- Tryptophan metabolism: 19, 45
- Fructose and mannose metabolism: 19, 34
- NAD metabolism: 18, 30
- Terpenoid backbone biosynthesis: 18, 22
- Lysine metabolism: 17, 32
- Pentose and glucuronate interconversions: 17, 33
- Thiamine metabolism: 17, 26
- Glutamate metabolism: 16, 27
- Alanine and aspartate metabolism: 16, 32
- Phenylalanine metabolism: 16, 31
- Propanoate metabolism: 15, 41
- Purine catabolism: 15, 31
- Glyoxylate and dicarboxylate metabolism: 14, 25
- Butanoate metabolism: 13, 25
- Aminosugar metabolism: 13, 35
- Vitamin B2 metabolism: 13, 19
- CoA synthesis: 12, 15
- Vitamin B12 metabolism: 12, 10
- Sulfur metabolism: 12, 27
- Tyrosine metabolism: 11, 46
- Purine synthesis: 11, 13
- Vitamin B6 metabolism: 10, 13
- Urea cycle: 10, 23
- Heme synthesis: 10, 16
- Beta-alanine metabolism: 9, 23
- Glutathione metabolism: 9, 15
- Galactose metabolism: 9, 27
- Drug metabolism: 8, 11
- Sphingolipid metabolism: 8, 10
- Aminobenzoate degradation: 7, 17
- Nucleotide sugar metabolism: 7, 13
- Plant polysaccharide degradation: 6, 6
- N-glycan degradation: 5, 6
- Ascorbate and aldarate metabolism: 5, 6
- Tetrahydrobiopterin metabolism: 5, 8
- Cholesterol metabolism: 5, 8
- O-glycan degradation: 5, 4
- Inositol phosphate metabolism: 5, 6
- Naphthalene degradation: 5, 5
- Unassigned: 5, 10
- Caffeine metabolism: 4, 1
- Nucleotide salvage pathway: 4, 7
- Phenylpropanoid biosynthesis: 4, 2
- Methane metabolism: 4, 3
- Vitamin A metabolism: 4, 13
- Selenoamino acid metabolism: 4, 21
- Isoquinoline alkaloid biosynthesis: 4, 5
- Benzoate degradation: 3, 6
- Zeatin biosynthesis: 3, 3
- Fluorobenzoate degradation: 3, 1
- Biosynthesis of 12-, 14- and 16-membered macrolides: 3, 2
- Steroid metabolism: 3, 5
- Squalene and cholesterol synthesis: 3, 6
- Bile acid metabolism: 3, 29
- Geraniol degradation: 3, 8
- Lipopolysaccharide biosynthesis: 3, 4
- Nitrogen metabolism: 3, 3
- Bile acid synthesis: 3, 13
- Fatty acid biosynthesis: 3, 2
- ROS detoxification: 3, 21
- Polycyclic aromatic hydrocarbon degradation: 2, 1
- D-Arginine and D-ornithine metabolism: 2, 2
- Toluene degradation: 2, 3
- Carbon fixation pathways in prokaryotes: 2, 8
- Tropane, piperidine and pyridine alkaloid biosynthesis: 2, 2
- Atrazine degradation: 2, 4
- Oxidative phosphorylation: 2, 7
- tRNA Charging: 2, 3
- Biosynthesis of siderophore group nonribosomal peptides: 2, 17
- Taurine and hypotaurine metabolism: 2, 7
- Histone phosphorylation: 2, 6
- Limonene and pinene degradation: 2, 4
- Others: 2, 4
- Glycine, serine and threonine metabolism: 1, 1
- Phosphonate and phosphinate metabolism: 1, 1
- Indole alkaloid biosynthesis: 1, 2
- C5-branched dibasic acid metabolism: 1, 1
- Nicotine degradation: 1, 1
- Glycosphingolipid metabolism: 1, 2
- Arachidonic acid metabolism: 1, 1
- Primary amine metabolism: 1, 4
- Cyanoamino acid metabolism: 1, 4
- Aminophosphonate metabolism: 1, 2
- Lipoate metabolism: 1, 1
- Carbon fixation in photosynthetic organisms: 1, 1